One subsystem of Escherichia coli str. K-12 substr. MG1655 merged with RP_model_1_1 (brsynth/rptools), a genome-scale metabolic model of Escherichia coli K-12: 8 reactions and 9 genes.
The model file names no subsystems; reactions are grouped by the subsystem or pathway that their identifiers have in BiGG, VMH, KEGG or MetaCyc, so a group may be only a fragment of its pathway.

reaction | equation | compartment | EC | gene rule | PMID
R376B95D9 | NADP(+) + (S)-malate -> CO2 + pyruvate + NADPH | cytoplasm | 1.1.1.40 | MAO2_ECOLI | -
R269FD9C3 | H2O + pyruvate + ATP -> 2 H(+) + AMP + phosphoenolpyruvate + phosphate | cytoplasm | 2.7.9.2 | PPSA_ECOLI | -
RC978DBA | H(+) + ADP + phosphoenolpyruvate -> pyruvate + ATP | cytoplasm | 2.7.1.40 | KPYK1_ECOLI or KPYK2_ECOLI | -
RE9BEE912 | CO2 + H2O + phosphoenolpyruvate -> H(+) + oxaloacetate + phosphate | cytoplasm | 4.1.1.31 | CAPP_ECOLI | -
RED1711AE | ATP + oxaloacetate -> CO2 + ADP + phosphoenolpyruvate | cytoplasm | 4.1.1.49 | PCKA_ECOLI | -
RF07C7ED | H(+) + oxaloacetate -> CO2 + pyruvate | cytoplasm | 1.1.1.38, 1.1.1.40, 4.1.1.3 | ALKH_ECOLI | -
R841CD691 | NAD(+) + (S)-malate -> NADH + CO2 + pyruvate | cytoplasm | 1.1.1.38, 1.1.1.39 | MAO1_ECOLI | -
RFA5D9229 | (R)-malate + NAD(+) -> NADH + CO2 + pyruvate | cytoplasm | 1.1.1.83 | DMLA_ECOLI | -

Genes: PPSA_ECOLI, MAO2_ECOLI, MAO1_ECOLI, KPYK1_ECOLI, KPYK2_ECOLI, CAPP_ECOLI, PCKA_ECOLI, ALKH_ECOLI, DMLA_ECOLI

Subsystem: seed:Pyruvate metabolism I/ anaplerotic reactions, PEP/Oxaloacetate to Phosphoenolpyruvate